guanosine deoxyribonucleotides de novo biosynthesis I in an organism or community that the file does not name
Subsystem of filtered-Reactions.tbl (DriesClose/Validation-PaRMMoSaHN), a genome-scale metabolic model of an organism or community that the file does not name. It holds 17 reactions and 3 genes.

- ATP + 2'-Deoxy-5-hydroxymethylcytidine-5'-diphosphate <=> ADP + 2'-Deoxy-5-hydroxymethylcytidine-5'-triphosphate in the cytosol. ATP:2'-deoxy-5-hydroxymethylcytidine-5'-diphosphate phosphotransferase (EC 2.7.4.6), encoded by BPNJPA_00845.
- ATP + UDP <=> ADP + UTP in the cytosol. ATP:UDP phosphotransferase (EC 2.7.4.6), encoded by BPNJPA_00845.
- ATP + GDP <=> ADP + GTP in the cytosol. ATP:GDP phosphotransferase (EC 2.7.4.6), encoded by BPNJPA_00845.
- ATP + NDP <=> ADP + NTP in the cytosol. ATP:nucleoside-diphosphate phosphotransferase (EC 2.7.4.6), encoded by BPNJPA_00845.
- ATP + CDP <=> ADP + CTP in the cytosol. ATP:CDP phosphotransferase (EC 2.7.4.6), encoded by BPNJPA_00845.
- ATP + IDP <=> ADP + ITP in the cytosol. ATP:IDP phosphotransferase (EC 2.7.4.6), encoded by BPNJPA_00845.
- ATP + dTDP <=> ADP + TTP in the cytosol. ATP:dTDP phosphotransferase (EC 2.7.4.6), encoded by BPNJPA_00845.
- ATP + dIDP <=> ADP + dITP in the cytosol. ATP:dIDP phosphotransferase (EC 2.7.4.6), encoded by BPNJPA_00845.
- ATP + dADP <=> ADP + dATP in the cytosol. ATP:dADP phosphotransferase (EC 2.7.4.6), encoded by BPNJPA_00845.
- ATP + dGDP <=> ADP + dGTP in the cytosol. ATP:dGDP phosphotransferase (EC 2.7.4.6), encoded by BPNJPA_00845.
- ATP + dCDP <=> ADP + dCTP in the cytosol. ATP:dCDP phosphotransferase (EC 2.7.4.6), encoded by BPNJPA_00845.
- ATP + dUDP <=> ADP + dUTP in the cytosol. ATP:dUDP phosphotransferase (EC 2.7.4.6), encoded by BPNJPA_00845.
- ADP + trdrd => H2O + dADP + trdox in the cytosol. 2'-Deoxyadenosine 5'-diphosphate:oxidized-thioredoxin 2'-oxidoreductase (EC 1.17.4.1), encoded by BPNJPA_00670 and BPNJPA_00675.
- H2O + trdox + 2'-Deoxyribonucleoside diphosphate <=> trdrd + Ribonucleoside diphosphate in the cytosol. 2'-Deoxyribonucleoside diphosphate:oxidized-thioredoxin 2'-oxidoreductase (EC 1.17.4.1), encoded by BPNJPA_00670 and BPNJPA_00675.
- GDP + trdrd => H2O + dGDP + trdox in the cytosol. 2'-Deoxyguanosine 5'-diphosphate:oxidized-thioredoxin 2'-oxidoreductase (EC 1.17.4.1), encoded by BPNJPA_00670 and BPNJPA_00675.
- UDP + trdrd => H2O + dUDP + trdox in the cytosol. 2'-Deoxyuridine 5'-diphosphate:oxidized-thioredoxin 2'-oxidoreductase (EC 1.17.4.1), encoded by BPNJPA_00670 and BPNJPA_00675.
- CDP + trdrd => H2O + dCDP + trdox in the cytosol. 2'-Deoxycytidine diphosphate:oxidized-thioredoxin 2'-oxidoreductase (EC 1.17.4.1), encoded by BPNJPA_00670 and BPNJPA_00675.

Genes: BPNJPA_00845, BPNJPA_00670, BPNJPA_00675